One subsystem of AGORA2 Streptococcus sanguinis SK330, a genome-scale metabolic model of Streptococcus sanguinis SK330, version 2.01: 5 reactions and 8 genes.

reaction | equation | compartment | EC | gene rule | PMID
CMP-N-acetylneuraminate:alpha-N-acetylneuraminyl-2,3-beta-D-galactoside alpha-2,8-N-acetylneuraminyltransferase | CMP-N-acetyl-beta-neuraminate(2-) + alpha-N-acetylneuraminosyl-(2->3)-beta-D-galactosyl-(1->4)-beta-D-glucosylceramide(1-) <=> CMP + GD3 + H+ | cytosol | - | HMPREF9386_RS05305 or HMPREF9386_RS06125 | -
CMP-N-acetylneuraminate:alpha-N-acetylneuraminyl-2,3-beta-D-galactoside alpha-2,8-N-acetylneuraminyltransferase | alpha-N-Acetylneuraminyl-2,3-beta-D-galactosyl-R + CMP-N-acetyl-beta-neuraminate(2-) <=> alpha-N-Acetylneuraminyl-2,8-alpha-N-acetylneuraminyl-2,3-beta-D- galactosyl-R + CMP + H+ | cytosol | - | HMPREF9386_RS06125 or HMPREF9386_RS05305 | -
Acylneuraminyl hydrolase | N-acetylneuraminate + GT1b <=> GQ1 + H2O | cytosol | - | HMPREF9386_RS08345 or HMPREF9386_RS04765 | -
Acylneuraminyl hydrolase | N-acetylneuraminate + D-galactosyl-N-acylsphingosine + H+ <=> N-Acetylneuraminyl-Galactosylceramide + H2O | cytosol | - | HMPREF9386_RS08345 or HMPREF9386_RS04765 | -
D-Galactosyl-N-acetyl-D-galactosaminyl-(N-acetylneuraminyl)-D- galactosyl-D-glucosylceramide galactohydrolase | ganglioside GM1 + H2O <=> N-Acetyl-D-galactosaminyl-1,4-beta-N-acetylneuraminyl-2,3-alpha-D- galactosyl-1,4-beta-D-glucosylceramide + D-Galactose | cytosol | - | HMPREF9386_RS00730 or HMPREF9386_RS04305 or WP_002916112.1 or WP_032909962.1 | -

Genes: HMPREF9386_RS05305, HMPREF9386_RS06125, HMPREF9386_RS08345, HMPREF9386_RS04765, HMPREF9386_RS00730, HMPREF9386_RS04305, WP_002916112.1, WP_032909962.1

Subsystem: N-glycan degradation